A KEGG organism pathway
Organism: Corynebacterium glutamicum SCgG2 (Prokaryotes > Bacteria > Actinomycetota > Corynebacterium)
Derived from the reference map by orthology, which does not show that the pathway is active here.

Reactions
2-Chloromaleylacetate => 2-Maleylacetate. 2-Chloromaleylacetate + NADH <=> 2-Maleylacetate + NAD+ + Cl- (R05355, EC 1.3.1.32). Catalysed by maleylacetate reductase: C629_06620, C629_15005.
Benzene-1,2,4-triol => 2-Maleylacetate. Benzene-1,2,4-triol + Oxygen <=> 2-Maleylacetate (R03891, EC 1.13.11.37). Catalysed by hydroxyquinol 1,2-dioxygenase: C629_06625, C629_15000.
2,5-Dichloro-4-oxohex-2-enedioate => 2-Chloro-3-oxoadipate. 2,5-Dichloro-4-oxohex-2-enedioate + 2 NADH + 2 H+ <=> 2-Chloro-3-oxoadipate + Hydrochloric acid + 2 NAD+ (R06848, EC 1.3.1.32). Catalysed by maleylacetate reductase: C629_06620, C629_15005.
4-Chlorocatechol => 3-Chloro-cis,cis-muconate. 4-Chlorocatechol + Oxygen <=> 3-Chloro-cis,cis-muconate (R04258, EC 1.13.11.1). Catalysed by catechol 1,2-dioxygenase: C629_11675.
3-Chloro-cis,cis-muconate => Protoanemonin. 3-Chloro-cis,cis-muconate <=> Protoanemonin + Hydrochloric acid + CO2 (R05390, EC 5.5.1.1). Catalysed by muconate cycloisomerase: C629_11670.
4-Chlorocatechol => 5-Chloro-2-hydroxymuconic semialdehyde. 4-Chlorocatechol + Oxygen <=> 5-Chloro-2-hydroxymuconic semialdehyde (R05406, EC 1.13.11.2). Catalysed by catechol 2,3-dioxygenase: C629_10105.
Tetrachlorocatechol => Tetrachloro-cis,cis-muconate. Tetrachlorocatechol + Oxygen <=> Tetrachloro-cis,cis-muconate (R09134, EC 1.13.11.1). Catalysed by catechol 1,2-dioxygenase: C629_11675.
2,3,5-Trichloromaleylacetate => 2,4-Dichloro-3-oxoadipate. 2,3,5-Trichloromaleylacetate + 2 NADH + 2 H+ <=> 2,4-Dichloro-3-oxoadipate + 2 NAD+ + Hydrochloric acid (R09137, EC 1.3.1.32). Catalysed by maleylacetate reductase: C629_06620, C629_15005.
2,3,5-Trichloromaleylacetate => 2,4-Dichloro-3-oxoadipate. 2,3,5-Trichloromaleylacetate + 2 NADPH + 2 H+ <=> 2,4-Dichloro-3-oxoadipate + 2 NADP+ + Hydrochloric acid (R09138, EC 1.3.1.32). Catalysed by maleylacetate reductase: C629_06620, C629_15005.

This pathway is Chlorocyclohexane and chlorobenzene degradation - Corynebacterium glutamicum SCgG2.
KEGG pathway cgg00361
Class: Metabolism > Xenobiotics biodegradation and metabolism
